One subsystem of Orth2011_E.coli_MetabolicNetwork (findCP/findCPcli), a genome-scale metabolic model of Escherichia coli str. K-12 substr. MG1655: 14 reactions and 4 genes.

reaction | equation | compartment | EC | gene rule | PMID
fumarate reductase | 2-Demethylmenaquinol 8 + Fumarate => 2-Demethylmenaquinone 8 + Succinate | cytoplasm | 1.3.99.1 | - | -
fumarase | Fumarate + H2O => L-Malate | cytoplasm | 4.2.1.2 | - | -
malate dehydrogenase | L-Malate + NAD+ => H+ + NADH + Oxaloacetate | cytoplasm | 1.1.1.299, 1.1.1.37 | mdh [b3236] | -
citrate synthase | Acetyl-CoA + H2O + Oxaloacetate => Citrate + CoA + H+ | cytoplasm | 2.3.3.1, 2.3.3.16, 2.3.3.3 | gltA [b0720] | -
aconitase (half-reaction A, Citrate hydro-lyase) | Citrate => cis-Aconitate + H2O | cytoplasm | 4.2.1.3 | - | -
aconitase (half-reaction B, Isocitrate hydro-lyase) | cis-Aconitate + H2O => Isocitrate | cytoplasm | 4.2.1.3 | - | -
isocitrate dehydrogenase (NADP) | Isocitrate + NADP+ => 2-Oxoglutarate + CO2 + NADPH | cytoplasm | 1.1.1.42 | icd [b1136] | -
2-Oxogluterate dehydrogenase | 2-Oxoglutarate + CoA + NAD+ => CO2 + NADH + Succinyl-CoA | cytoplasm | 1.2.1.52, 1.2.4.2, 1.8.1.4 | - | -
succinyl-CoA synthetase (ADP-forming) | ADP + Phosphate + Succinyl-CoA => ATP + CoA + Succinate | cytoplasm | 6.2.1.5 | - | -
Citrate lyase | Citrate => Acetate + Oxaloacetate | cytoplasm | 4.1.3.6 | - | - Closed in the default model.
Malate dehydrogenase (ubiquinone 8 as acceptor) | L-Malate + Ubiquinone-8 => Oxaloacetate + Ubiquinol-8 | cytoplasm | - | mqo [b2210] | - Closed in the default model.
Malate dehydrogenase (menaquinone 8 as acceptor) | L-Malate + Menaquinone 8 => Menaquinol 8 + Oxaloacetate | cytoplasm | - | mqo [b2210] | - Closed in the default model.
fumarate reductase | Fumarate + Menaquinol 8 => Menaquinone 8 + Succinate | cytoplasm | - | - | -
malate oxidase | L-Malate + O2 => Hydrogen peroxide + Oxaloacetate | cytoplasm | 1.1.5.4 | - | -

Genes: gltA, icd, mdh, mqo

Subsystem: Citric Acid Cycle